# Teichoic acid biosynthesis - Acinetobacter baumannii AB0057
KEGG pathway abn00552
Organism: Acinetobacter baumannii AB0057 (Prokaryotes > Bacteria > other Gammaproteobacteria > Acinetobacter)
The steps and any description are KEGG's general ones. This genome's genes are matched to them by orthology.
Class: Metabolism > Glycan biosynthesis and metabolism

[Reactions]
  di-trans,poly-cis-Undecaprenyl diphosphate => di-trans,poly-cis-Undecaprenyl phosphate. di-trans,poly-cis-Undecaprenyl diphosphate + H2O <=> di-trans,poly-cis-Undecaprenyl phosphate + Orthophosphate (R05627, EC 3.6.1.27). Catalysed by undecaprenyl-diphosphatase: AB57_3268; undecaprenyl-diphosphatase: AB57_0598, AB57_0038.
